Cardiolipin Biosynthesis CL(18:1(11Z)/18:3(6Z,9Z,12Z)/20:4(8Z,11Z,14Z,17Z)/20:4(8Z,11Z,14Z,17Z)) (SMP0085165, PW086183)

Organism: Caenorhabditis elegans
Category: Metabolite Pathway / Metabolic

Description
Cardiolipin (CL) is an important component of the inner mitochondrial membrane where it constitutes about 20% of the total lipid composition. It is essential for the optimal function of numerous enzymes that are involved in mitochondrial energy metabolism (Wikipedia). Cardiolipin biosynthesis occurs mainly in the mitochondria, but there also exists an alternative synthesis route for CDP-diacylglycerol that takes place in the endoplasmic reticulum. This second route may supplement this pathway. All membrane-localized enzymes are coloured dark green in the image. First, dihydroxyacetone phosphate (or glycerone phosphate) from glycolysis is used by the cytosolic enzyme glycerol-3-phosphate dehydrogenase [NAD(+)] to synthesize sn-glycerol 3-phosphate. Second, the mitochondrial outer membrane enzyme glycerol-3-phosphate acyltransferase esterifies an acyl-group to the sn-1 position of sn-glycerol 3-phosphate to form 1-acyl-sn-glycerol 3-phosphate (lysophosphatidic acid or LPA). Third, the enzyme 1-acyl-sn-glycerol-3-phosphate acyltransferase converts LPA into phosphatidic acid (PA or 1,2-diacyl-sn-glycerol 3-phosphate) by esterifying an acyl-group to the sn-2 position of the glycerol backbone. PA is then transferred to the inner mitochondrial membrane to continue cardiolipin synthesis. Fourth, magnesium-dependent phosphatidate cytidylyltransferase catalyzes the conversion of PA into CDP-diacylglycerol. Fifth, CDP-diacylglycerol--glycerol-3-phosphate 3-phosphatidyltransferase synthesizes phosphatidylglycerophosphate (PGP). Sixth, phosphatidylglycerophosphatase and protein-tyrosine phosphatase dephosphorylates PGP to form phosphatidylglycerol (PG). Last, cardiolipin synthase catalyzes the synthesis of cardiolipin by transferring a phosphatidyl group from a second CDP-diacylglycerol to PG.

Proteins
Probable glycerol-3-phosphate dehydrogenase 2 (gpdh-2, P34517); Probable cardiolipin synthase (CMP-forming) (crls-1, O01916); Uncharacterized protein (F13D11.3, Q19388); CDP-diacylglycerol--glycerol-3-phosphate 3-phosphatidyltransferase (pgs-1, Q9BL79); Phosphatidate cytidylyltransferase (cdgs-1, P53439); Putative 1-acyl-sn-glycerol-3-phosphate acyltransferase acl-1 (acl-1, Q93841); Probable glycerol-3-phosphate acyltransferase, mitochondrial (acl-6, Q22949)

Metabolites
CDP-DG(18:1(11Z)/18:3(6Z,9Z,12Z)); CDP-DG(20:4(8Z,11Z,14Z,17Z)/20:4(8Z,11Z,14Z,17Z)); CL(18:1(11Z)/18:3(6Z,9Z,12Z)/20:4(8Z,11Z,14Z,17Z)/20:4(8Z,11Z,14Z,17Z)); Coenzyme A; Cytidine monophosphate; Cytidine triphosphate; Dihydroxyacetone phosphate; Glycerol 3-phosphate; Hydrogen Ion; LPA(18:1(11Z)/0:0); NAD; NADH; PA(18:1(11Z)/18:3(6Z,9Z,12Z)); PG(18:1(11Z)/18:3(6Z,9Z,12Z)); PGP(18:1(11Z)/18:3(6Z,9Z,12Z)); Phosphate; Pyrophosphate; Water; cis-Vaccenoyl-CoA; gamma-Linolenoyl-CoA

Steps
1. NADH + Dihydroxyacetone phosphate + Hydrogen Ion => NAD + Glycerol 3-phosphate; enzyme: Glycerol-3-phosphate dehydrogenase [NAD(+)], cytoplasmic (gpdh-2)
2. Glycerol 3-phosphate + cis-Vaccenoyl-CoA => Coenzyme A + LPA(18:1(11Z)/0:0); enzyme: Probable glycerol-3-phosphate acyltransferase, mitochondrial (acl-6)
3. gamma-Linolenoyl-CoA + LPA(18:1(11Z)/0:0) => Coenzyme A + PA(18:1(11Z)/18:3(6Z,9Z,12Z)); enzyme: Putative 1-acyl-sn-glycerol-3-phosphate acyltransferase acl-1 (acl-1)
4. Transport: PA(18:1(11Z)/18:3(6Z,9Z,12Z)) [Mitochondrial Outer Membrane] => PA(18:1(11Z)/18:3(6Z,9Z,12Z)) [Mitochondrial Inner Membrane]
5. PA(18:1(11Z)/18:3(6Z,9Z,12Z)) + Cytidine triphosphate => Pyrophosphate + CDP-DG(18:1(11Z)/18:3(6Z,9Z,12Z)); enzyme: Phosphatidate cytidylyltransferase (cdgs-1); EC 2.7.7.41
6. CDP-DG(18:1(11Z)/18:3(6Z,9Z,12Z)) + Glycerol 3-phosphate => PGP(18:1(11Z)/18:3(6Z,9Z,12Z)) + Cytidine monophosphate; enzyme: CDP-diacylglycerol--glycerol-3-phosphate 3-phosphatidyltransferase (pgs-1); EC 2.7.8.5
7. PGP(18:1(11Z)/18:3(6Z,9Z,12Z)) + Water => PG(18:1(11Z)/18:3(6Z,9Z,12Z)) + Phosphate; enzyme: Uncharacterized protein (F13D11.3)
8. PG(18:1(11Z)/18:3(6Z,9Z,12Z)) + CDP-DG(20:4(8Z,11Z,14Z,17Z)/20:4(8Z,11Z,14Z,17Z)) => Cytidine monophosphate + CL(18:1(11Z)/18:3(6Z,9Z,12Z)/20:4(8Z,11Z,14Z,17Z)/20:4(8Z,11Z,14Z,17Z)); enzyme: Probable cardiolipin synthase (CMP-forming) (crls-1)

Linked pathways
Glycolysis via Dihydroxyacetone phosphate

References
PMID 22409430, PMID 28978773, PMID 26121959, PMID 7906398, PMID 9851916, PMID 24449268